Cardiolipin Biosynthesis CL(a-13:0/i-15:0/i-17:0/i-22:0) (SMP0046436, PW047342)

Organism: Homo sapiens
Category: Disease

Description
Cardiolipin (CL) is an important component of the inner mitochondrial membrane where it constitutes about 20% of the total lipid composition. It is essential for the optimal function of numerous enzymes that are involved in mitochondrial energy metabolism. (Wikipedia) Cardiolipin biosynthesis occurs mainly in the mitochondria, but there also exists an alternative synthesis route for CDP-diacylglycerol that takes place in the endoplasmic reticulum. This second route may supplement this pathway. All membrane-localized enzymes are coloured dark green in the image. First, dihydroxyacetone phosphate (or glycerone phosphate) from glycolysis is used by the cytosolic enzyme glycerol-3-phosphate dehydrogenase [NAD(+)] to synthesize sn-glycerol 3-phosphate. Second, the mitochondrial outer membrane enzyme glycerol-3-phosphate acyltransferase esterifies an acyl-group to the sn-1 position of sn-glycerol 3-phosphate to form 1-acyl-sn-glycerol 3-phosphate (lysophosphatidic acid or LPA). Third, the enzyme 1-acyl-sn-glycerol-3-phosphate acyltransferase converts LPA into phosphatidic acid (PA or 1,2-diacyl-sn-glycerol 3-phosphate) by esterifying an acyl-group to the sn-2 position of the glycerol backbone. PA is then transferred to the inner mitochondrial membrane to continue cardiolipin synthesis. Fourth, magnesium-dependent phosphatidate cytidylyltransferase catalyzes the conversion of PA into CDP-diacylglycerol. Fifth, CDP-diacylglycerol--glycerol-3-phosphate 3-phosphatidyltransferase synthesizes phosphatidylglycerophosphate (PGP). Sixth, phosphatidylglycerophosphatase and protein-tyrosine phosphatase dephosphorylates PGP to form phosphatidylglycerol (PG). Last, cardiolipin synthase catalyzes the synthesis of cardiolipin by transferring a phosphatidyl group from a second CDP-diacylglycerol to PG. It requires a divalent metal cation cofactor. Newly synthesized cardiolipins undergo remodeling, a process carried out by the enzyme tafazzin. A mutated tafazzin gene disrupts this post-synthetic remodeling and causes Barth syndrome (BTHS), an X-linked human disease (PMID: 16973164). BTHS patients seem to lack acyl specificity and consequently, many potential cardiolipin species can exist (PMID: 16226238).

Reactions
1. NADH + Dihydroxyacetone phosphate + Hydrogen Ion => NAD + Glycerol 3-phosphate; enzyme: Glycerol-3-phosphate dehydrogenase [NAD(+)], cytoplasmic (GPD1)
2. Anteisotridecanoyl-CoA + Glycerol 3-phosphate => Coenzyme A + LPA(a-13:0/0:0); enzyme: Glycerol-3-phosphate acyltransferase 1, mitochondrial (GPAM)
3. Isopentadecanoyl-CoA + LPA(a-13:0/0:0) => Coenzyme A + PA(a-13:0/i-15:0); enzyme: 1-acyl-sn-glycerol-3-phosphate acyltransferase epsilon (AGPAT5)
4. Cytidine triphosphate + PA(a-13:0/i-15:0) => CDP-DG(a-13:0/i-15:0) + Pyrophosphate; enzyme: Phosphatidate cytidylyltransferase 2 (CDS2); EC 2.7.7.41
5. CDP-DG(a-13:0/i-15:0) + Glycerol 3-phosphate => Cytidine monophosphate + PGP(a-13:0/i-15:0); enzyme: CDP-diacylglycerol--glycerol-3-phosphate 3-phosphatidyltransferase, mitochondrial (PGS1); EC 2.7.8.5
6. Water + PGP(a-13:0/i-15:0) => PG(a-13:0/i-15:0) + Phosphate; enzyme: Phosphatidylglycerophosphatase and protein-tyrosine phosphatase 1 (PTPMT1)
7. PG(a-13:0/i-15:0) + CDP-DG(i-17:0/i-22:0) => Cytidine monophosphate + CL(a-13:0/i-15:0/i-17:0/i-22:0); enzyme: Cardiolipin synthase (CRLS1)

Linked pathways
Glycolysis via Dihydroxyacetone phosphate

Proteins
Phosphatidate cytidylyltransferase 2 (CDS2, O95674); Cardiolipin synthase (CRLS1, Q9UJA2); CDP-diacylglycerol--glycerol-3-phosphate 3-phosphatidyltransferase, mitochondrial (PGS1, Q32NB8); Glycerol-3-phosphate acyltransferase 1, mitochondrial (GPAM, Q9HCL2); Glycerol-3-phosphate dehydrogenase [NAD(+)], cytoplasmic (GPD1, P21695); Phosphatidylglycerophosphatase and protein-tyrosine phosphatase 1 (PTPMT1, Q8WUK0); 1-acyl-sn-glycerol-3-phosphate acyltransferase epsilon (AGPAT5, Q9NUQ2)

Metabolites
Anteisotridecanoyl-CoA; CDP-DG(a-13:0/i-15:0); CDP-DG(i-17:0/i-22:0); CL(a-13:0/i-15:0/i-17:0/i-22:0); Coenzyme A; Cytidine monophosphate; Cytidine triphosphate; Dihydroxyacetone phosphate; Glycerol 3-phosphate; Hydrogen Ion; Isopentadecanoyl-CoA; LPA(a-13:0/0:0); NAD; NADH; PA(a-13:0/i-15:0); PG(a-13:0/i-15:0); PGP(a-13:0/i-15:0); Phosphate; Pyrophosphate; Water

References
PMID 16678169, PMID 21173190, PMID 22409430, PMID 18238778, PMID 16460752, PMID 24549054, PMID 7772607, PMID 14702039, PMID 17974005